Vitamin B6 metabolism in Gardnerella vaginalis
Subsystem of 2702.434 (emmamglass/bacterialvaginosis_interactions), a genome-scale metabolic model of Gardnerella vaginalis. It holds 3 reactions and 2 genes.
The model file names no subsystems; reactions are grouped by the subsystem or pathway that their identifiers have in BiGG, VMH, KEGG or MetaCyc, so a group may be only a fragment of its pathway.
Gene identifiers with a prefix, such as gvg:HMPREF0421_20865, appear to be sequence matches in KEGG and can belong to other species.

1. O-Phospho-4-hydroxy-L-threonine phospho-lyase (adding water) (rxn03446_c), EC 4.2.3.1
   4-(Phosphonooxy)-threonine + H2O => 4-Hydroxy-L-threonine + Phosphate  (cytosol)
   Genes: gvg:HMPREF0421_20865

2. PYRIDOXINE-4-DEHYDROGENASE-RXN (rxn38275_c), EC 1.1.1.65
   Pyridoxol + NADP <=> Pyridoxal + NADPH + H+  (cytosol)
   Genes: gvg:HMPREF0421_20336

3. pyridoxal-5'-phosphate phosphohydrolase (rxn00123_c), EC 3.1.3.74
   Pyridoxal phosphate + H2O => Pyridoxal + Phosphate  (cytosol)

Genes: gvg:HMPREF0421_20865, gvg:HMPREF0421_20336